A KEGG organism pathway
Organism: Parageobacillus toebii NBRC 107807 (Prokaryotes > Bacteria > Bacilli > Parageobacillus)
The steps and any description are KEGG's general ones. This genome's genes are matched to them by orthology.

Reaction sequence 1:
1. Pyruvate => (S)-2-Acetolactate. (S)-2-Acetolactate + CO2 <=> 2 Pyruvate (R00226, EC 2.2.1.6). Catalysed by acetolactate synthase I/II/III large subunit: ilvB (DER53_00860), DER53_06525; acetolactate synthase I/III small subunit: ilvN (DER53_00855).
2. (S)-2-Acetolactate <=> 3-Hydroxy-3-methyl-2-oxobutanoic acid (R05071, EC 1.1.1.86). Catalysed by ketol-acid reductoisomerase: ilvC (DER53_00850).
3. 3-Hydroxy-3-methyl-2-oxobutanoic acid => (R)-2,3-Dihydroxy-3-methylbutanoate. (R)-2,3-Dihydroxy-3-methylbutanoate + NADP+ <=> 3-Hydroxy-3-methyl-2-oxobutanoic acid + NADPH + H+ (R04440, EC 1.1.1.86). Catalysed by ketol-acid reductoisomerase: ilvC.
* Alternative to steps 2-3: (S)-2-Acetolactate => (R)-2,3-Dihydroxy-3-methylbutanoate. (R)-2,3-Dihydroxy-3-methylbutanoate + NADP+ <=> (S)-2-Acetolactate + NADPH + H+ (R04439, EC 1.1.1.86). Catalysed by ketol-acid reductoisomerase: ilvC.
4. (R)-2,3-Dihydroxy-3-methylbutanoate => 3-Methyl-2-oxobutanoic acid. (R)-2,3-Dihydroxy-3-methylbutanoate <=> 3-Methyl-2-oxobutanoic acid + H2O (R04441, EC 4.2.1.9). Catalysed by dihydroxy-acid dehydratase: ilvD (DER53_14860).
5. 3-Methyl-2-oxobutanoic acid <=> L-Valine. L-Valine + 2-Oxoglutarate <=> 3-Methyl-2-oxobutanoic acid + L-Glutamate (R01214, EC 2.6.1.42). Catalysed by branched-chain amino acid aminotransferase: ilvE (DER53_00865).
6. New starting compound: 2-Oxobutanoate => (S)-2-Aceto-2-hydroxybutanoate. Pyruvate + 2-Oxobutanoate <=> (S)-2-Aceto-2-hydroxybutanoate + CO2 (R08648, EC 2.2.1.6). Catalysed by acetolactate synthase I/II/III large subunit: ilvB, DER53_06525; acetolactate synthase I/III small subunit: ilvN.
7. (S)-2-Aceto-2-hydroxybutanoate <=> (R)-3-Hydroxy-3-methyl-2-oxopentanoate (R05069, EC 1.1.1.86). Catalysed by ketol-acid reductoisomerase: ilvC.
8. (R)-3-Hydroxy-3-methyl-2-oxopentanoate => (R)-2,3-Dihydroxy-3-methylpentanoate. (R)-2,3-Dihydroxy-3-methylpentanoate + NADP+ <=> (R)-3-Hydroxy-3-methyl-2-oxopentanoate + NADPH + H+ (R05068, EC 1.1.1.86). Catalysed by ketol-acid reductoisomerase: ilvC.
9. (R)-2,3-Dihydroxy-3-methylpentanoate => (S)-3-Methyl-2-oxopentanoic acid. (R)-2,3-Dihydroxy-3-methylpentanoate <=> (S)-3-Methyl-2-oxopentanoic acid + H2O (R05070, EC 4.2.1.9). Catalysed by dihydroxy-acid dehydratase: ilvD.
10. (S)-3-Methyl-2-oxopentanoic acid <=> L-Isoleucine. L-Isoleucine + 2-Oxoglutarate <=> (S)-3-Methyl-2-oxopentanoic acid + L-Glutamate (R02199, EC 2.6.1.42). Catalysed by branched-chain amino acid aminotransferase: ilvE.

Reaction sequence 2:
1. L-Aspartate => 4-Phospho-L-aspartate. ATP + L-Aspartate <=> ADP + 4-Phospho-L-aspartate (R00480, EC 2.7.2.4). Catalysed by aspartate kinase: DER53_00930, DER53_03595, dapG (DER53_10410).
2. 4-Phospho-L-aspartate => L-Aspartate 4-semialdehyde. L-Aspartate 4-semialdehyde + Orthophosphate + NADP+ <=> 4-Phospho-L-aspartate + NADPH + H+ (R02291, EC 1.2.1.11). Catalysed by aspartate-semialdehyde dehydrogenase: asd (DER53_10405).
3. L-Aspartate 4-semialdehyde => (2S,4S)-4-Hydroxy-2,3,4,5-tetrahydrodipicolinate. L-Aspartate 4-semialdehyde + Pyruvate <=> (2S,4S)-4-Hydroxy-2,3,4,5-tetrahydrodipicolinate + H2O (R10147, EC 4.3.3.7). Catalysed by 4-hydroxy-tetrahydrodipicolinate synthase: dapA (DER53_10415), hpaI (DER53_14665).
4. (2S,4S)-4-Hydroxy-2,3,4,5-tetrahydrodipicolinate => 2,3,4,5-Tetrahydrodipicolinate. 2,3,4,5-Tetrahydrodipicolinate + NAD+ + H2O <=> (2S,4S)-4-Hydroxy-2,3,4,5-tetrahydrodipicolinate + NADH + H+ (R04198, EC 1.17.1.8). Catalysed by 4-hydroxy-tetrahydrodipicolinate reductase: DER53_15460. Alternatively: 2,3,4,5-Tetrahydrodipicolinate + NADP+ + H2O <=> (2S,4S)-4-Hydroxy-2,3,4,5-tetrahydrodipicolinate + NADPH + H+ (R04199, EC 1.17.1.8). Catalysed by 4-hydroxy-tetrahydrodipicolinate reductase: DER53_15460.
5. 2,3,4,5-Tetrahydrodipicolinate => N-Acetyl-L-2-amino-6-oxopimelate. 2,3,4,5-Tetrahydrodipicolinate + Acetyl-CoA + H2O <=> N-Acetyl-L-2-amino-6-oxopimelate + CoA (R04364, EC 2.3.1.89). Catalysed by tetrahydrodipicolinate N-acetyltransferase: dapD (DER53_09290).
6. N-Acetyl-L-2-amino-6-oxopimelate => N6-Acetyl-LL-2,6-diaminoheptanedioate. N6-Acetyl-LL-2,6-diaminoheptanedioate + 2-Oxoglutarate <=> N-Acetyl-L-2-amino-6-oxopimelate + L-Glutamate (R04467, EC 2.6.1.-). Catalysed by aminotransferase: DER53_09225.
7. N6-Acetyl-LL-2,6-diaminoheptanedioate => LL-2,6-Diaminoheptanedioate. N6-Acetyl-LL-2,6-diaminoheptanedioate + H2O <=> Acetate + LL-2,6-Diaminoheptanedioate (R02733, EC 3.5.1.47). Catalysed by N-acetyldiaminopimelate deacetylase: DER53_09295.
8. LL-2,6-Diaminoheptanedioate <=> meso-2,6-Diaminoheptanedioate (R02735, EC 5.1.1.7). Catalysed by diaminopimelate epimerase: DER53_02220.
9. meso-2,6-Diaminoheptanedioate => L-Lysine. meso-2,6-Diaminoheptanedioate <=> L-Lysine + CO2 (R00451, EC 4.1.1.20). Catalysed by diaminopimelate decarboxylase: lysA (DER53_16035).

Reaction sequence 3:
1. 5-Phospho-alpha-D-ribose 1-diphosphate => 1-(5-Phospho-D-ribosyl)-ATP. 1-(5-Phospho-D-ribosyl)-ATP + Diphosphate <=> ATP + 5-Phospho-alpha-D-ribose 1-diphosphate (R01071, EC 2.4.2.17). Catalysed by ATP phosphoribosyltransferase: DER53_02880; ATP phosphoribosyltransferase regulatory subunit: DER53_02885.
2. 1-(5-Phospho-D-ribosyl)-ATP => Phosphoribosyl-AMP. 1-(5-Phospho-D-ribosyl)-ATP + H2O <=> Phosphoribosyl-AMP + Diphosphate (R04035, EC 3.6.1.31). Catalysed by phosphoribosyl-AMP cyclohydrolase / phosphoribosyl-ATP pyrophosphohydrolase: DER53_02850.
3. Phosphoribosyl-AMP => 5-(5-Phospho-D-ribosylaminoformimino)-1-(5-phosphoribosyl)-imidazole-4-carboxamide. Phosphoribosyl-AMP + H2O <=> 5-(5-Phospho-D-ribosylaminoformimino)-1-(5-phosphoribosyl)-imidazole-4-carboxamide (R04037, EC 3.5.4.19). Catalysed by phosphoribosyl-AMP cyclohydrolase / phosphoribosyl-ATP pyrophosphohydrolase: DER53_02850.
4. 5-(5-Phospho-D-ribosylaminoformimino)-1-(5-phosphoribosyl)-imidazole-4-carboxamide <=> N-(5'-Phospho-D-1'-ribulosylformimino)-5-amino-1-(5''-phospho-D-ribosyl)-4-imidazolecarboxamide (R04640, EC 5.3.1.16). Catalysed by phosphoribosylformimino-5-aminoimidazole carboxamide ribotide isomerase: hisA (DER53_02860).
5. N-(5'-Phospho-D-1'-ribulosylformimino)-5-amino-1-(5''-phospho-D-ribosyl)-4-imidazolecarboxamide => D-erythro-1-(Imidazol-4-yl)glycerol 3-phosphate. N-(5'-Phospho-D-1'-ribulosylformimino)-5-amino-1-(5''-phospho-D-ribosyl)-4-imidazolecarboxamide + L-Glutamine <=> D-erythro-1-(Imidazol-4-yl)glycerol 3-phosphate + 1-(5'-Phosphoribosyl)-5-amino-4-imidazolecarboxamide + L-Glutamate (R04558, EC 4.3.2.10). Catalysed by imidazole glycerol-phosphate synthase subunit HisF: hisF (DER53_02855); imidazole glycerol-phosphate synthase subunit HisH: hisH (DER53_02865).
6. D-erythro-1-(Imidazol-4-yl)glycerol 3-phosphate => 3-(Imidazol-4-yl)-2-oxopropyl phosphate. D-erythro-1-(Imidazol-4-yl)glycerol 3-phosphate <=> 3-(Imidazol-4-yl)-2-oxopropyl phosphate + H2O (R03457, EC 4.2.1.19). Catalysed by imidazoleglycerol-phosphate dehydratase: hisB (DER53_02870).
7. 3-(Imidazol-4-yl)-2-oxopropyl phosphate => L-Histidinol phosphate. L-Histidinol phosphate + 2-Oxoglutarate <=> 3-(Imidazol-4-yl)-2-oxopropyl phosphate + L-Glutamate (R03243, EC 2.6.1.9). Catalysed by histidinol-phosphate aminotransferase: DER53_15530.
8. L-Histidinol phosphate => L-Histidinol. L-Histidinol phosphate + H2O <=> L-Histidinol + Orthophosphate (R03013, EC 3.1.3.15). Catalysed by histidinol-phosphatase (PHP family): hisJ (DER53_01435), DER53_15820.
9. L-Histidinol => L-Histidinal. L-Histidinol + NAD+ <=> L-Histidinal + NADH + H+ (R03012, EC 1.1.1.23). Catalysed by histidinol dehydrogenase: hisD (DER53_02875).
10. L-Histidinal => L-Histidine. L-Histidinal + H2O + NAD+ <=> L-Histidine + NADH + H+ (R01163, EC 1.1.1.23). Catalysed by histidinol dehydrogenase: hisD.

Reaction sequence 4:
1. Phosphoenolpyruvate + D-Erythrose 4-phosphate => 2-Dehydro-3-deoxy-D-arabino-heptonate 7-phosphate. Phosphoenolpyruvate + D-Erythrose 4-phosphate + H2O <=> 2-Dehydro-3-deoxy-D-arabino-heptonate 7-phosphate + Orthophosphate (R01826, EC 2.5.1.54). Catalysed by 3-deoxy-7-phosphoheptulonate synthase / chorismate mutase: aroF (DER53_01490).
2. 2-Dehydro-3-deoxy-D-arabino-heptonate 7-phosphate => 3-Dehydroquinate. 2-Dehydro-3-deoxy-D-arabino-heptonate 7-phosphate <=> 3-Dehydroquinate + Orthophosphate (R03083, EC 4.2.3.4). Catalysed by 3-dehydroquinate synthase: DER53_15570.
3. 3-Dehydroquinate => 3-Dehydroshikimate. 3-Dehydroquinate <=> 3-Dehydroshikimate + H2O (R03084, EC 4.2.1.10). Catalysed by 3-dehydroquinate dehydratase I: DER53_14895.
4. 3-Dehydroshikimate => Shikimate. Shikimate + NADP+ <=> 3-Dehydroshikimate + NADPH + H+ (R02413, EC 1.1.1.25). Catalysed by shikimate dehydrogenase: DER53_00195.
5. Shikimate => Shikimate 3-phosphate. ATP + Shikimate <=> ADP + Shikimate 3-phosphate (R02412, EC 2.7.1.71). Catalysed by shikimate kinase: DER53_14890.
6. Shikimate 3-phosphate => 5-O-(1-Carboxyvinyl)-3-phosphoshikimate. Phosphoenolpyruvate + Shikimate 3-phosphate <=> Orthophosphate + 5-O-(1-Carboxyvinyl)-3-phosphoshikimate (R03460, EC 2.5.1.19). Catalysed by 3-phosphoshikimate 1-carboxyvinyltransferase: aroA (DER53_15520).
7. 5-O-(1-Carboxyvinyl)-3-phosphoshikimate => Chorismate. 5-O-(1-Carboxyvinyl)-3-phosphoshikimate <=> Chorismate + Orthophosphate (R01714, EC 4.2.3.5). Catalysed by chorismate synthase: aroC (DER53_15575).

Reaction sequence 5:
1. Glycerone phosphate <=> D-Glyceraldehyde 3-phosphate. D-Glyceraldehyde 3-phosphate <=> Glycerone phosphate (R01015, EC 5.3.1.1). Catalysed by triosephosphate isomerase (TIM): DER53_02775.
2. D-Glyceraldehyde 3-phosphate <=> 3-Phospho-D-glyceroyl phosphate. D-Glyceraldehyde 3-phosphate + Orthophosphate + NAD+ <=> 3-Phospho-D-glyceroyl phosphate + NADH + H+ (R01061, EC 1.2.1.12, 1.2.1.59). Catalysed by glyceraldehyde 3-phosphate dehydrogenase (phosphorylating): gap (DER53_02785); glyceraldehyde-3-phosphate dehydrogenase (NAD(P)+) (phosphorylating): DER53_01190. Alternatively: D-Glyceraldehyde 3-phosphate + Orthophosphate + NADP+ <=> 3-Phospho-D-glyceroyl phosphate + NADPH + H+ (R01063, EC 1.2.1.59). Catalysed by glyceraldehyde-3-phosphate dehydrogenase (NAD(P)+) (phosphorylating): DER53_01190.
3. 3-Phospho-D-glyceroyl phosphate <=> 3-Phospho-D-glycerate. ATP + 3-Phospho-D-glycerate <=> ADP + 3-Phospho-D-glyceroyl phosphate (R01512, EC 2.7.2.3). Catalysed by phosphoglycerate kinase: DER53_02780.
4. 3-Phospho-D-glycerate <=> 2-Phospho-D-glycerate. 2-Phospho-D-glycerate <=> 3-Phospho-D-glycerate (R01518, EC 5.4.2.12). Catalysed by 2,3-bisphosphoglycerate-independent phosphoglycerate mutase: DER53_02770.
5. 2-Phospho-D-glycerate <=> Phosphoenolpyruvate. 2-Phospho-D-glycerate <=> Phosphoenolpyruvate + H2O (R00658, EC 4.2.1.11). Catalysed by enolase 1/2/3: eno (DER53_02765).
6. Phosphoenolpyruvate => Pyruvate. ATP + Pyruvate <=> ADP + Phosphoenolpyruvate (R00200, EC 2.7.1.40). Catalysed by pyruvate kinase: pyk (DER53_01260).

Reaction sequence 6:
1. L-Aspartate => 4-Phospho-L-aspartate. Reaction R00480 (DER53_00930, DER53_03595, dapG), as in step 1 of reaction sequence 2.
2. 4-Phospho-L-aspartate => L-Aspartate 4-semialdehyde. Reaction R02291 (asd), as in step 2 of reaction sequence 2.
3. L-Aspartate 4-semialdehyde => L-Homoserine. L-Homoserine + NAD+ <=> L-Aspartate 4-semialdehyde + NADH + H+ (R01773, EC 1.1.1.3). Catalysed by homoserine dehydrogenase: DER53_02255. Alternatively: L-Homoserine + NADP+ <=> L-Aspartate 4-semialdehyde + NADPH + H+ (R01775, EC 1.1.1.3). Catalysed by homoserine dehydrogenase: DER53_02255.
4. L-Homoserine => O-Phospho-L-homoserine. ATP + L-Homoserine <=> ADP + O-Phospho-L-homoserine (R01771, EC 2.7.1.39). Catalysed by homoserine kinase: DER53_02245.
5. O-Phospho-L-homoserine => L-Threonine. O-Phospho-L-homoserine + H2O <=> L-Threonine + Orthophosphate (R01466, EC 4.2.3.1). Catalysed by threonine synthase: DER53_02250.

Reaction sequence 7:
1. L-Methionine => S-Adenosyl-L-methionine. Orthophosphate + Diphosphate + S-Adenosyl-L-methionine <=> ATP + L-Methionine + H2O (R00177, EC 2.5.1.6). Catalysed by S-adenosylmethionine synthetase: DER53_01685.
2. S-Adenosyl-L-methionine <=> S-Adenosyl-L-homocysteine (R10404, EC 2.1.1.-). Catalysed by putative AdoMet-dependent methyltransferase: DER53_00280.
3. S-Adenosyl-L-homocysteine => S-Ribosyl-L-homocysteine. S-Adenosyl-L-homocysteine + H2O <=> S-Ribosyl-L-homocysteine + Adenine (R00194, EC 3.2.2.9). Catalysed by adenosylhomocysteine nucleosidase: mtnN (DER53_00275).
4. S-Ribosyl-L-homocysteine => L-Homocysteine. S-Ribosyl-L-homocysteine <=> (S)-4,5-Dihydroxypentane-2,3-dione + L-Homocysteine (R01291, EC 4.4.1.21). Catalysed by S-ribosylhomocysteine lyase: DER53_01745.
5. L-Homocysteine => L-Cystathionine. O-Acetyl-L-serine + L-Homocysteine <=> L-Cystathionine + Acetate (R10305, EC 2.5.1.134). Catalysed by cystathionine beta-synthase (O-acetyl-L-serine): DER53_00270.
6. L-Cystathionine => L-Cysteine. L-Cystathionine + H2O <=> L-Cysteine + Ammonia + 2-Oxobutanoate (R01001, EC 4.4.1.1). Catalysed by cystathionine gamma-lyase: DER53_05630; cystathionine gamma-lyase / homocysteine desulfhydrase: DER53_00265.

Reaction sequence 8:
1. L-Glutamate => N-Acetyl-L-glutamate. Acetyl-CoA + L-Glutamate <=> CoA + N-Acetyl-L-glutamate (R00259, EC 2.3.1.1). Catalysed by glutamate N-acetyltransferase / amino-acid N-acetyltransferase: argJ (DER53_08350).
2. N-Acetyl-L-glutamate => N-Acetyl-L-glutamate 5-phosphate. ATP + N-Acetyl-L-glutamate <=> ADP + N-Acetyl-L-glutamate 5-phosphate (R02649, EC 2.7.2.8). Catalysed by acetylglutamate kinase: argB (DER53_08355).
3. N-Acetyl-L-glutamate 5-phosphate => N-Acetyl-L-glutamate 5-semialdehyde. N-Acetyl-L-glutamate 5-semialdehyde + Orthophosphate + NADP+ <=> N-Acetyl-L-glutamate 5-phosphate + NADPH + H+ (R03443, EC 1.2.1.38). Catalysed by N-acetyl-gamma-glutamyl-phosphate reductase: DER53_08345.
4. N-Acetyl-L-glutamate 5-semialdehyde => N-Acetylornithine. N-Acetylornithine + 2-Oxoglutarate <=> N-Acetyl-L-glutamate 5-semialdehyde + L-Glutamate (R02283, EC 2.6.1.11). Catalysed by acetylornithine/N-succinyldiaminopimelate aminotransferase: DER53_08360.
5. N-Acetylornithine => L-Ornithine. N-Acetylornithine + L-Glutamate <=> L-Ornithine + N-Acetyl-L-glutamate (R02282, EC 2.3.1.35). Catalysed by glutamate N-acetyltransferase / amino-acid N-acetyltransferase: argJ.

Reaction sequence 9:
1. D-Fructose 6-phosphate + D-Glyceraldehyde 3-phosphate <=> D-Erythrose 4-phosphate + D-Xylulose 5-phosphate (R01067, EC 2.2.1.1). Catalysed by transketolase: tkt (DER53_10765).
2. D-Erythrose 4-phosphate + D-Fructose 6-phosphate <=> Sedoheptulose 7-phosphate + D-Glyceraldehyde 3-phosphate. Sedoheptulose 7-phosphate + D-Glyceraldehyde 3-phosphate <=> D-Erythrose 4-phosphate + D-Fructose 6-phosphate (R08575, EC 2.2.1.2). Catalysed by transaldolase: fsa (DER53_04180).
3. Sedoheptulose 7-phosphate + D-Glyceraldehyde 3-phosphate <=> D-Ribose 5-phosphate + D-Xylulose 5-phosphate (R01641, EC 2.2.1.1). Catalysed by transketolase: tkt.
4. D-Xylulose 5-phosphate <=> D-Ribulose 5-phosphate. D-Ribulose 5-phosphate <=> D-Xylulose 5-phosphate (R01529, EC 5.1.3.1). Catalysed by ribulose-phosphate 3-epimerase: DER53_09915.
5. D-Ribulose 5-phosphate <=> D-Ribose 5-phosphate. D-Ribose 5-phosphate <=> D-Ribulose 5-phosphate (R01056, EC 5.3.1.6). Catalysed by ribose 5-phosphate isomerase B: rpiB (DER53_04090).

Reaction sequence 10:
1. D-Ribulose 5-phosphate + Formaldehyde <=> D-arabino-Hex-3-ulose 6-phosphate (R05338, EC 4.1.2.43). Catalysed by 3-hexulose-6-phosphate synthase: hxlA (DER53_08130).
2. D-arabino-Hex-3-ulose 6-phosphate <=> D-Fructose 6-phosphate (R05339, EC 5.3.1.27). Catalysed by 6-phospho-3-hexuloisomerase: hxlB (DER53_08125).
3. D-Fructose 6-phosphate <=> D-Fructose 1,6-bisphosphate. ATP + D-Fructose 6-phosphate <=> ADP + D-Fructose 1,6-bisphosphate (R00756, EC 2.7.1.11). Catalysed by 6-phosphofructokinase 1: pfkA (DER53_01265).
4. D-Fructose 1,6-bisphosphate <=> D-Glyceraldehyde 3-phosphate. D-Fructose 1,6-bisphosphate <=> Glycerone phosphate + D-Glyceraldehyde 3-phosphate (R01068, EC 4.1.2.13). Catalysed by fructose-bisphosphate aldolase, class II: DER53_04185, fba (DER53_15230).

Reaction sequence 11:
1. Oxaloacetate + Acetyl-CoA => Citrate. Citrate + CoA <=> Acetyl-CoA + H2O + Oxaloacetate (R00351, EC 2.3.3.1, 2.3.3.5). Catalysed by citrate synthase: citZ (DER53_01235).
2. Citrate => Isocitrate. Citrate <=> cis-Aconitate + H2O (R01325, EC 4.2.1.3). Catalysed by aconitate hydratase: acnA (DER53_10850). Then: Isocitrate <=> cis-Aconitate + H2O (R01900, EC 4.2.1.3). Catalysed by aconitate hydratase: acnA. Alternatively: Citrate <=> Isocitrate (R01324, EC 4.2.1.3). Catalysed by aconitate hydratase: acnA.
3. Isocitrate => 2-Oxoglutarate. Isocitrate + NADP+ <=> Oxalosuccinate + NADPH + H+ (R01899, EC 1.1.1.42). Catalysed by isocitrate dehydrogenase: icd (DER53_01230), DER53_06830. Then: Oxalosuccinate <=> 2-Oxoglutarate + CO2 (R00268, EC 1.1.1.42). Catalysed by isocitrate dehydrogenase: icd, DER53_06830. Alternatively: Isocitrate + NADP+ <=> 2-Oxoglutarate + CO2 + NADPH + H+ (R00267, EC 1.1.1.42). Catalysed by isocitrate dehydrogenase: icd, DER53_06830.

Reaction sequence 12:
1. L-Glutamate => L-Glutamyl 5-phosphate. ATP + L-Glutamate <=> ADP + L-Glutamyl 5-phosphate (R00239, EC 2.7.2.11). Catalysed by glutamate 5-kinase: DER53_14865.
2. L-Glutamyl 5-phosphate => L-Glutamate 5-semialdehyde. L-Glutamate 5-semialdehyde + Orthophosphate + NADP+ <=> L-Glutamyl 5-phosphate + NADPH + H+ (R03313, EC 1.2.1.41). Catalysed by glutamate-5-semialdehyde dehydrogenase: DER53_14870.
3. L-Glutamate 5-semialdehyde => (S)-1-Pyrroline-5-carboxylate. L-Glutamate 5-semialdehyde <=> (S)-1-Pyrroline-5-carboxylate + H2O (R03314). Non-enzymatic.
4. (S)-1-Pyrroline-5-carboxylate => L-Proline. L-Proline + NADP+ <=> (S)-1-Pyrroline-5-carboxylate + NADPH + H+ (R01251, EC 1.5.1.2). Catalysed by pyrroline-5-carboxylate reductase: proI (DER53_16195).

Reaction sequence 13:
1. Carbamoyl phosphate + L-Ornithine => L-Citrulline. Carbamoyl phosphate + L-Ornithine <=> Orthophosphate + L-Citrulline (R01398, EC 2.1.3.3). Catalysed by ornithine carbamoyltransferase: argF (DER53_08375).
2. L-Citrulline + L-Aspartate => N-(L-Arginino)succinate. ATP + L-Citrulline + L-Aspartate <=> AMP + Diphosphate + N-(L-Arginino)succinate (R01954, EC 6.3.4.5). Catalysed by argininosuccinate synthase: DER53_01350.
3. N-(L-Arginino)succinate => L-Arginine + Fumarate. N-(L-Arginino)succinate <=> Fumarate + L-Arginine (R01086, EC 4.3.2.1). Catalysed by argininosuccinate lyase: argH (DER53_01345).

Reaction sequence 14:
1. L-Serine => O-Acetyl-L-serine. L-Serine + Acetyl-CoA <=> O-Acetyl-L-serine + CoA (R00586, EC 2.3.1.30). Catalysed by serine O-acetyltransferase: cysE (DER53_05190).
2. O-Acetyl-L-serine + Hydrogen sulfide => L-Cysteine. O-Acetyl-L-serine + Hydrogen sulfide <=> L-Cysteine + Acetate (R00897, EC 2.5.1.47). Catalysed by cysteine synthase: cysK (DER53_05040).

Reaction sequence 15 (genes listed for only part of it):
1. L-Aspartate => 4-Phospho-L-aspartate. Reaction R00480 (DER53_00930, DER53_03595, dapG), as in step 1 of reaction sequence 2.
2. 4-Phospho-L-aspartate => L-Aspartate 4-semialdehyde. Reaction R02291 (asd), as in step 2 of reaction sequence 2.
3. L-Aspartate 4-semialdehyde => (2S,4S)-4-Hydroxy-2,3,4,5-tetrahydrodipicolinate. Reaction R10147 (dapA, hpaI), as in step 3 of reaction sequence 2.
4. (2S,4S)-4-Hydroxy-2,3,4,5-tetrahydrodipicolinate => 2,3,4,5-Tetrahydrodipicolinate. Reaction R04198 (DER53_15460), as in step 4 of reaction sequence 2. Alternatively: Reaction R04199 (DER53_15460), as in step 4 of reaction sequence 2.
5. 2,3,4,5-Tetrahydrodipicolinate => N-Succinyl-2-L-amino-6-oxoheptanedioate. Reaction R04365. No gene is listed for this step.
6. N-Succinyl-2-L-amino-6-oxoheptanedioate => N-Succinyl-LL-2,6-diaminoheptanedioate. N-Succinyl-LL-2,6-diaminoheptanedioate + 2-Oxoglutarate <=> N-Succinyl-2-L-amino-6-oxoheptanedioate + L-Glutamate (R04475, EC 2.6.1.17). Catalysed by acetylornithine/N-succinyldiaminopimelate aminotransferase: DER53_08360.
7. N-Succinyl-LL-2,6-diaminoheptanedioate => LL-2,6-Diaminoheptanedioate. N-Succinyl-LL-2,6-diaminoheptanedioate + H2O <=> Succinate + LL-2,6-Diaminoheptanedioate (R02734, EC 3.5.1.18). Catalysed by succinyl-diaminopimelate desuccinylase: pepV (DER53_01595).
8. LL-2,6-Diaminoheptanedioate => meso-2,6-Diaminoheptanedioate. Reaction R02735 (DER53_02220), as in step 8 of reaction sequence 2.
9. meso-2,6-Diaminoheptanedioate => L-Lysine. Reaction R00451 (lysA), as in step 9 of reaction sequence 2.

Reaction sequence 16 (genes listed for only part of it):
1. L-Aspartate => 4-Phospho-L-aspartate. Reaction R00480 (DER53_00930, DER53_03595, dapG), as in step 1 of reaction sequence 2.
2. 4-Phospho-L-aspartate => L-Aspartate 4-semialdehyde. Reaction R02291 (asd), as in step 2 of reaction sequence 2.
3. L-Aspartate 4-semialdehyde => L-Homoserine. Reaction R01773 (DER53_02255), as in step 3 of reaction sequence 6. Alternatively: Reaction R01775 (DER53_02255), as in step 3 of reaction sequence 6.
4. L-Homoserine => O-Succinyl-L-homoserine. Succinyl-CoA + L-Homoserine <=> CoA + O-Succinyl-L-homoserine (R01777, EC 2.3.1.46). Catalysed by homoserine O-succinyltransferase/O-acetyltransferase: metA (DER53_12430).
5. O-Succinyl-L-homoserine => L-Cystathionine. Reaction R03260. No gene is listed for this step.
6. From the product of step 3: L-Homoserine => O-Phospho-L-homoserine. Reaction R01771 (DER53_02245), as in step 4 of reaction sequence 6.
7. O-Phospho-L-homoserine => L-Cystathionine. Reaction R13363. No gene is listed for this step.
8. L-Cystathionine => L-Homocysteine. L-Cystathionine + H2O <=> L-Homocysteine + Ammonia + Pyruvate (R01286, EC 4.4.1.13). Catalysed by cysteine-S-conjugate beta-lyase: metC (DER53_08660); cysteine-S-conjugate beta-lyase: DER53_02100.
9. L-Homocysteine => L-Methionine. 5-Methyltetrahydrofolate + L-Homocysteine <=> Tetrahydrofolate + L-Methionine (R00946, EC 2.1.1.13). Catalysed by 5-methyltetrahydrofolate--homocysteine methyltransferase: metH (DER53_08155).

Reaction sequence 17:
1. Chorismate => Anthranilate. Chorismate + Ammonia <=> Anthranilate + Pyruvate + H2O (R00985, EC 4.1.3.27). Catalysed by anthranilate synthase component I: DER53_15560. Alternatively: Chorismate + L-Glutamine <=> Anthranilate + Pyruvate + L-Glutamate (R00986, EC 4.1.3.27). Catalysed by anthranilate synthase component I: DER53_15560.
2. Anthranilate => N-(5-Phospho-D-ribosyl)anthranilate. N-(5-Phospho-D-ribosyl)anthranilate + Diphosphate <=> Anthranilate + 5-Phospho-alpha-D-ribose 1-diphosphate (R01073, EC 2.4.2.18). Catalysed by anthranilate phosphoribosyltransferase: trpD (DER53_15555).
3. N-(5-Phospho-D-ribosyl)anthranilate <=> 1-(2-Carboxyphenylamino)-1-deoxy-D-ribulose 5-phosphate (R03509, EC 5.3.1.24). Catalysed by phosphoribosylanthranilate isomerase: DER53_15545.
4. 1-(2-Carboxyphenylamino)-1-deoxy-D-ribulose 5-phosphate => Indoleglycerol phosphate. 1-(2-Carboxyphenylamino)-1-deoxy-D-ribulose 5-phosphate <=> Indoleglycerol phosphate + CO2 + H2O (R03508, EC 4.1.1.48). Catalysed by indole-3-glycerol phosphate synthase: trpC (DER53_15550).
5. Indoleglycerol phosphate => L-Tryptophan. L-Serine + Indoleglycerol phosphate <=> L-Tryptophan + D-Glyceraldehyde 3-phosphate + H2O (R02722, EC 4.2.1.20). Catalysed by tryptophan synthase alpha chain: DER53_15535; tryptophan synthase beta chain: trpB (DER53_11605), trpB (DER53_15540).

Reaction sequence 18:
1. Chorismate <=> Prephenate (R01715, EC 5.4.99.5). Catalysed by chorismate mutase: aroH (DER53_15565); chorismate mutase: DER53_00580; 3-deoxy-7-phosphoheptulonate synthase / chorismate mutase: aroF.
2. Prephenate => Phenylpyruvate. Prephenate <=> Phenylpyruvate + H2O + CO2 (R01373, EC 4.2.1.51). Catalysed by prephenate dehydratase: pheA (DER53_00575).
3. Phenylpyruvate => L-Phenylalanine. L-Phenylalanine + 2-Oxoglutarate <=> Phenylpyruvate + L-Glutamate (R00694, EC 2.6.1.1, 2.6.1.9). Catalysed by aspartate aminotransferase: DER53_15400; histidinol-phosphate aminotransferase: DER53_15530.

Reaction sequence 19:
1. Chorismate => Prephenate. Reaction R01715 (aroH, DER53_00580, aroF), as in step 1 of reaction sequence 18.
2. Prephenate => 3-(4-Hydroxyphenyl)pyruvate. Prephenate + NAD+ <=> 3-(4-Hydroxyphenyl)pyruvate + CO2 + NADH + H+ (R01728, EC 1.3.1.12). Catalysed by prephenate dehydrogenase: DER53_15525.
3. 3-(4-Hydroxyphenyl)pyruvate => L-Tyrosine. L-Tyrosine + 2-Oxoglutarate <=> 3-(4-Hydroxyphenyl)pyruvate + L-Glutamate (R00734, EC 2.6.1.1, 2.6.1.9). Catalysed by aspartate aminotransferase: DER53_15400; histidinol-phosphate aminotransferase: DER53_15530.

Reaction sequence 20 (genes listed for only part of it):
1. Pyruvate => (R)-2-Methylmalate. Reaction R07399. No gene is listed for this step.
2. (R)-2-Methylmalate => 2-Methylmaleate. (R)-2-Methylmalate <=> 2-Methylmaleate + H2O (R03896, EC 4.2.1.35). Catalysed by 3-isopropylmalate/(R)-2-methylmalate dehydratase large subunit: leuC (DER53_00835); 3-isopropylmalate/(R)-2-methylmalate dehydratase small subunit: leuD (DER53_00830).
3. 2-Methylmaleate => D-erythro-3-Methylmalate. 2-Methylmaleate + H2O <=> D-erythro-3-Methylmalate (R03898, EC 4.2.1.35). Catalysed by 3-isopropylmalate/(R)-2-methylmalate dehydratase large subunit: leuC; 3-isopropylmalate/(R)-2-methylmalate dehydratase small subunit: leuD.
4. D-erythro-3-Methylmalate => 2-Oxobutanoate. 2-Oxobutanoate + CO2 + NADH + H+ <=> D-erythro-3-Methylmalate + NAD+ (R00994, EC 1.1.1.85). Catalysed by 3-isopropylmalate dehydrogenase: leuB (DER53_00840).

Reaction sequence 21 (genes listed for only part of it):
1. 3-Phospho-D-glycerate <=> 3-Phosphonooxypyruvate. 3-Phospho-D-glycerate + NAD+ <=> 3-Phosphonooxypyruvate + NADH + H+ (R01513, EC 1.1.1.95). Catalysed by D-3-phosphoglycerate dehydrogenase / 2-oxoglutarate reductase: DER53_15815.
2. 3-Phosphonooxypyruvate <=> O-Phospho-L-serine. O-Phospho-L-serine + 2-Oxoglutarate <=> 3-Phosphonooxypyruvate + L-Glutamate (R04173, EC 2.6.1.52). Catalysed by phosphoserine aminotransferase: serC (DER53_07770).
3. O-Phospho-L-serine => L-Serine. Reaction R00582. No gene is listed for this step.

Further reactions:
* 2,3,4,5-Tetrahydrodipicolinate => LL-2,6-Diaminoheptanedioate. LL-2,6-Diaminoheptanedioate + 2-Oxoglutarate <=> 2,3,4,5-Tetrahydrodipicolinate + L-Glutamate + H2O (R07613, EC 2.6.1.83). Catalysed by LL-diaminopimelate aminotransferase: DER53_06520, DER53_12465.
* L-Threonine => 2-Oxobutanoate. L-Threonine <=> 2-Oxobutanoate + Ammonia (R00996, EC 4.3.1.19). Catalysed by threonine dehydratase: ilvA (DER53_12495), DER53_13685.
* L-Arginine => L-Ornithine + Urea. L-Arginine + H2O <=> L-Ornithine + Urea (R00551, EC 3.5.3.1). Catalysed by arginase: rocF (DER53_05570).
* L-Arogenate => L-Phenylalanine. L-Arogenate <=> L-Phenylalanine + H2O + CO2 (R00691, EC 4.2.1.51). Catalysed by prephenate dehydratase: pheA.
* D-Ribose 5-phosphate => 5-Phospho-alpha-D-ribose 1-diphosphate. ATP + D-Ribose 5-phosphate <=> AMP + 5-Phospho-alpha-D-ribose 1-diphosphate (R01049, EC 2.7.6.1). Catalysed by ribose-phosphate pyrophosphokinase: DER53_04925.
* Pyruvate => Oxaloacetate. ATP + Pyruvate + HCO3- <=> ADP + Orthophosphate + Oxaloacetate (R00344, EC 6.4.1.1). Catalysed by pyruvate carboxylase: pyc (DER53_09475).
* 3-Methyl-2-oxobutanoic acid => alpha-Isopropylmalate. alpha-Isopropylmalate + CoA <=> Acetyl-CoA + 3-Methyl-2-oxobutanoic acid + H2O (R01213, EC 2.3.3.13). Catalysed by 2-isopropylmalate synthase: DER53_00845.
* alpha-Isopropylmalate => (2R,3S)-3-Isopropylmalate. (2R,3S)-3-Isopropylmalate <=> alpha-Isopropylmalate (R10170, EC 4.2.1.33). Catalysed by 3-isopropylmalate/(R)-2-methylmalate dehydratase large subunit: leuC; 3-isopropylmalate/(R)-2-methylmalate dehydratase small subunit: leuD.
* (2R,3S)-3-Isopropylmalate => 4-Methyl-2-oxopentanoate. (2R,3S)-3-Isopropylmalate + NAD+ <=> 4-Methyl-2-oxopentanoate + CO2 + NADH + H+ (R10052, EC 1.1.1.85). Catalysed by 3-isopropylmalate dehydrogenase: leuB.
* L-Aspartate <=> Oxaloacetate. L-Aspartate + 2-Oxoglutarate <=> Oxaloacetate + L-Glutamate (R00355, EC 2.6.1.1). Catalysed by aspartate aminotransferase: DER53_15400.
* L-Aspartate => L-Asparagine. ATP + L-Aspartate + L-Glutamine + H2O <=> AMP + Diphosphate + L-Asparagine + L-Glutamate (R00578, EC 6.3.5.4). Catalysed by asparagine synthase (glutamine-hydrolysing): asnB (DER53_01680), asnB (DER53_08035).
* L-Glutamate => L-Glutamine. ATP + L-Glutamate + Ammonia <=> ADP + Orthophosphate + L-Glutamine (R00253, EC 6.3.1.2). Catalysed by glutamine synthetase: glnA (DER53_10740), DER53_13445.
* L-Glutamine => L-Glutamate. 2 L-Glutamate + NADP+ <=> L-Glutamine + 2-Oxoglutarate + NADPH + H+ (R00114, EC 1.4.1.13). Catalysed by glutamate synthase (NADPH) large chain: DER53_06995, gltB (DER53_11255); glutamate synthase (NADPH) small chain: DER53_11260.
* Glycine <=> L-Serine. 5,10-Methylenetetrahydrofolate + Glycine + H2O <=> Tetrahydrofolate + L-Serine (R00945, EC 2.1.2.1). Catalysed by glycine hydroxymethyltransferase: DER53_04080.
* L-Serine => Pyruvate. L-Serine <=> Pyruvate + Ammonia (R00220, EC 4.3.1.17, 4.3.1.19). Catalysed by L-serine dehydratase: sdaAB (DER53_09945), sdaAA (DER53_09950); threonine dehydratase: ilvA, DER53_13685.
* (S)-1-Pyrroline-5-carboxylate => L-Proline. L-Proline + NAD+ <=> (S)-1-Pyrroline-5-carboxylate + NADH + H+ (R01248, EC 1.5.1.2). Catalysed by pyrroline-5-carboxylate reductase: proI.
* O-Phospho-L-serine => L-Cysteine. O-Phospho-L-serine + Hydrogen sulfide <=> L-Cysteine + Orthophosphate (R07274, EC 2.5.1.47). Catalysed by cysteine synthase: cysK.
* L-Histidinol => L-Histidine. L-Histidinol + 2 NAD+ + H2O <=> L-Histidine + 2 NADH + 2 H+ (R01158, EC 1.1.1.23). Catalysed by histidinol dehydrogenase: hisD.
* L-Leucine <=> 4-Methyl-2-oxopentanoate. L-Leucine + 2-Oxoglutarate <=> 4-Methyl-2-oxopentanoate + L-Glutamate (R01090, EC 2.6.1.42). Catalysed by branched-chain amino acid aminotransferase: ilvE.

The pathway described above: Biosynthesis of amino acids - Parageobacillus toebii NBRC 107807
KEGG pathway ptb01230
Class: Pathway map

This map presents a modular architecture of the biosynthesis pathways of twenty amino acids, which may be viewed as consisting of the core part and its extensions. The core part is the KEGG module for conversion of three-carbon compounds from glyceraldehyde-3P to pyruvate, together with the pathways around serine and glycine. This KEGG module is the most conserved one in the KEGG MODULE database and is found in almost all the completely sequenced genomes. The extensions are the pathways containing the reaction modules RM001, RM033, RM032, and RM002 for biosynthesis of branched-chain amino acids (left) and basic amino acids (bottom), and the pathways for biosynthesis of histidine and aromatic amino acids (top right). It is interesting to note that the so-called essential amino acids that cannot be synthesized in human and other organisms generally appear in these extensions. Furthermore, the bottom extension of basic amino acids appears to be most divergent containing multiple pathways for lysine biosynthesis and multiple gene sets for arginine biosynthesis.

Modules complete in this genome:
* Lysine biosynthesis, DAP aminotransferase pathway, aspartate => lysine (M00527)
* Valine/isoleucine biosynthesis, pyruvate => valine / 2-oxobutanoate => isoleucine (M00019)
* Cysteine biosynthesis, serine => cysteine (M00021)
* Shikimate pathway, phosphoenolpyruvate + erythrose-4P => chorismate (M00022)
* Histidine biosynthesis, PRPP => histidine (M00026)
* Ornithine biosynthesis, glutamate => ornithine (M00028)
* Formaldehyde assimilation, ribulose monophosphate pathway (M00345)
* Citrate cycle, first carbon oxidation, oxaloacetate => 2-oxoglutarate (M00010)
* Glycolysis, core module involving three-carbon compounds (M00002)
* PRPP biosynthesis, ribose-5P => PRPP (M00005)
* Lysine biosynthesis, acetyl-DAP pathway, aspartate => lysine (M00525)
* Pentose phosphate pathway, non-oxidative phase, fructose-6P => ribose-5P (M00007)
* Proline biosynthesis, glutamate => proline (M00015)
* Threonine biosynthesis, aspartate => homoserine => threonine (M00018)
* Isoleucine biosynthesis, threonine => 2-oxobutanoate => isoleucine (M00570)
* Leucine biosynthesis, 2-oxoisovalerate => 2-oxoisocaproate (M00432)
* Cysteine biosynthesis, methionine => cysteine (M00609)
* Arginine biosynthesis, ornithine => arginine (M00844)
